One subsystem of KBase model GCF_000599985.1, a genome-scale metabolic model of Gilliamella apicola: 60 reactions and 36 genes.
The model file names no subsystems; reactions are grouped by the subsystem or pathway that their identifiers have in BiGG, VMH, KEGG or MetaCyc, so a group may be only a fragment of its pathway.

- H2O + Guanosine 3',5'-bis(diphosphate) → PPi + GDP in the cytosol. guanosine-3',5'-bis(diphosphate) 3'-diphosphohydrolase (EC 3.1.7.2), encoded by spoT [GAPWK_RS04220].
- ATP + AMP + H+ ⇌ 2 ADP in the cytosol. ATP:AMP phosphotransferase (EC 2.7.4.3), encoded by adk [GAPWK_RS01070].
- H+ + 5'-Phosphoribosyl-4-carboxy-5-aminoimidazole → CO2 + AIR in the cytosol. 1-(5-Phospho-D-ribosyl)-5-amino-4-imidazolecarboxylate carboxy-lyase (EC 4.1.1.21), encoded by (purK [GAPWK_RS04030] and purE [GAPWK_RS04025]) or purK [GAPWK_RS04030] or purE [GAPWK_RS04025].
- ATP + 5'-Phosphoribosylformylglycinamidine ⇌ ADP + Phosphate + H+ + AIR in the cytosol. 2-(Formamido)-N1-(5-phosphoribosyl)acetamidine cyclo-ligase (ADP-forming) (EC 6.3.3.1), encoded by purM [GAPWK_RS09025].
- H2O + dGMP → Phosphate + Deoxyguanosine in the cytosol. 2'-Deoxyguanosine 5'-monophosphate phosphohydrolase (EC 3.1.3.5), encoded by ushA [GAPWK_RS09400] and GAPWK_RS06685.
- H2O + dGTP ⇌ Deoxyguanosine + Triphosphate in the cytosol. dGTP triphosphohydrolase (EC 3.1.5.1), encoded by dgt [GAPWK_RS04035].
- Phosphate + Deoxyguanosine ⇌ Guanine + deoxyribose-1-phosphate in the cytosol. Deoxyguanosine:orthophosphate ribosyltransferase (EC 2.4.2.1, 2.4.2.4), encoded by GAPWK_RS04080 and deoD [GAPWK_RS09370] and deoD [GAPWK_RS05125].
- Phosphate + Guanosine ⇌ Guanine + Ribose 1-phosphate in the cytosol. guanosine:phosphate alpha-D-ribosyltransferase (EC 2.4.2.1, 2.4.2.15), encoded by GAPWK_RS04080 and deoD [GAPWK_RS09370] and deoD [GAPWK_RS05125].
- PRPP + Guanine → PPi + H+ + GMP in the cytosol. GMP:diphosphate 5-phospho-alpha-D-ribosyltransferase (EC 2.4.2.22, 2.4.2.7, 2.4.2.8), encoded by hpt [GAPWK_RS05300] or gpt [GAPWK_RS06875].
- H2O + GMP → Phosphate + Guanosine in the cytosol. Guanosine 5'-monophosphate phosphohydrolase (EC 3.1.3.5), encoded by GAPWK_RS06685 and ushA [GAPWK_RS09400].
- H2O + Guanosine ⇌ D-Ribose + Guanine in the cytosol. Guanosine ribohydrolase (EC 3.2.2.1, 3.2.2.8), encoded by uriH [GAPWK_RS11550].
- H2O + Adenosine ⇌ D-Ribose + Adenine in the cytosol. Adenosine ribohydrolase (EC 3.2.2.1, 3.2.2.7, 3.2.2.8), encoded by uriH [GAPWK_RS11550].
- H2O + Xanthosine ⇌ D-Ribose + XAN in the cytosol. Xanthosine ribohydrolase (EC 3.2.2.1, 3.2.2.8), encoded by uriH [GAPWK_RS11550].
- H2O + Inosine ⇌ D-Ribose + HYXN in the cytosol. Inosine ribohydrolase (EC 3.2.2.1, 3.2.2.2, 3.2.2.8), encoded by uriH [GAPWK_RS11550].
- PRPP + HYXN → PPi + H+ + IMP in the cytosol. IMP:diphosphate phospho-D-ribosyltransferase (EC 2.4.2.8), encoded by hpt [GAPWK_RS05300].
- GTP + L-Aspartate + IMP → Phosphate + GDP + 2 H+ + Adenylosuccinate in the cytosol. IMP:L-aspartate ligase (GDP-forming) (EC 6.3.4.4), encoded by GAPWK_RS00120.
- Adenylosuccinate ⇌ AMP + Fumarate in the cytosol. N6-(1,2-dicarboxyethyl)AMP AMP-lyase (fumarate-forming) (EC 4.3.2.2), encoded by purB [GAPWK_RS12520] and purB [GAPWK_RS09090].
- SAICAR ⇌ H+ + Fumarate + AICAR in the cytosol. 1-(5'-Phosphoribosyl)-5-amino-4-(N-succinocarboxamide)-imidazole AMP-lyase (EC 4.3.2.2), encoded by purB [GAPWK_RS12520] and purB [GAPWK_RS09090].
- 10-Formyltetrahydrofolate + AICAR ⇌ Tetrahydrofolate + FAICAR in the cytosol. 10-Formyltetrahydrofolate:5'-phosphoribosyl-5-amino-4-imidazolecarboxamide formyltransferase (EC 2.1.2.3), encoded by purH [GAPWK_RS10000].
- H2O + IMP ⇌ FAICAR in the cytosol. IMP 1,2-hydrolase (decyclizing) (EC 2.1.2.3, 3.5.4.10), encoded by purH [GAPWK_RS10000].
- H2O + IMP → Phosphate + Inosine in the cytosol. Inosine 5'-monophosphate phosphohydrolase (EC 3.1.3.5, 3.1.3.99), encoded by GAPWK_RS06685 and ushA [GAPWK_RS09400].
- Phosphate + Inosine ⇌ HYXN + Ribose 1-phosphate in the cytosol. inosine:phosphate alpha-D-ribosyltransferase (EC 2.4.2.1, 2.4.2.15), encoded by deoD [GAPWK_RS05125] and GAPWK_RS04080 and deoD [GAPWK_RS09370].
- Phosphate + Deoxyinosine ⇌ HYXN + deoxyribose-1-phosphate in the cytosol. Deoxyinosine:orthophosphate ribosyltransferase (EC 2.4.2.1, 2.4.2.4), encoded by deoD [GAPWK_RS05125] and GAPWK_RS04080 and deoD [GAPWK_RS09370].
- Phosphate + Deoxyadenosine ⇌ Adenine + deoxyribose-1-phosphate in the cytosol. Deoxyadenosine:orthophosphate ribosyltransferase (EC 2.4.2.1), encoded by GAPWK_RS04080 and deoD [GAPWK_RS09370] and deoD [GAPWK_RS05125].
- PRPP + Adenine → PPi + AMP + H+ in the cytosol. AMP:diphosphate phospho-D-ribosyltransferase (EC 2.4.2.7, 2.4.2.8), encoded by apt [GAPWK_RS07685].
- Phosphate + Adenosine ⇌ Adenine + Ribose 1-phosphate in the cytosol. Adenosine:phosphate alpha-D-ribosyltransferase (EC 2.4.2.1), encoded by GAPWK_RS04080 and deoD [GAPWK_RS05125] and deoD [GAPWK_RS09370].
- Phosphate + Xanthosine ⇌ XAN + Ribose 1-phosphate in the cytosol. Xanthosine:orthophosphate ribosyltransferase (EC 2.4.2.-, 2.4.2.1), encoded by GAPWK_RS04080 and deoD [GAPWK_RS09370] and deoD [GAPWK_RS05125].
- PRPP + XAN → PPi + H+ + XMP in the cytosol. XMP:pyrophosphate phosphoribosyltransferase (EC 2.4.2.22, 2.4.2.8), encoded by hpt [GAPWK_RS05300] or gpt [GAPWK_RS06875].
- H2O + ATP + L-Glutamine + XMP → PPi + AMP + L-Glutamate + 3 H+ + GMP in the cytosol. Xanthosine-5'-phosphate:L-glutamine amido-ligase (AMP-forming) (EC 6.3.5.2), encoded by guaA [GAPWK_RS08075].
- ATP + H+ + GMP ⇌ ADP + GDP in the cytosol. ATP:GMP phosphotransferase (EC 2.7.4.8), encoded by gmk [GAPWK_RS09130].
- H2O + XMP → Phosphate + Xanthosine in the cytosol. Xanthosine 5'-phosphate phosphohydrolase (EC 3.1.3.5), encoded by GAPWK_RS06685 and ushA [GAPWK_RS09400].
- H2O + NAD + IMP ⇌ NADH + H+ + XMP in the cytosol. IMP:NAD+ oxidoreductase (EC 1.1.1.205), encoded by guaB [GAPWK_RS09160].
- GTP + trdrd → H2O + dGTP + trdox in the cytosol. 2'-Deoxyguanosine 5'-triphosphate:oxydized-thioredoxin 2'-oxidoreductase (EC 1.17.4.2), encoded by nrdD [GAPWK_RS01320].
- ATP + dGDP ⇌ ADP + dGTP in the cytosol. ATP:dGDP phosphotransferase (EC 2.7.4.6), encoded by ndk [GAPWK_RS04345].
- NADP + Ureidoglycolate ⇌ NADPH + H+ + Oxalurate in the cytosol. (S)-Ureidoglycolate:NADP+ oxidoreductase (EC 1.1.1.154), encoded by allD [GAPWK_RS08760].
- NAD + Ureidoglycolate ⇌ NADH + H+ + Oxalurate in the cytosol. (S)-Ureidoglycolate:NAD+ oxidoreductase (EC 1.1.1.154, 1.1.1.350), encoded by allD [GAPWK_RS08760].
- 5-Hydroxy-2-oxo-4-ureido-2,5-dihydro-1H-imidazole-5-carboxylate → CO2 + (R)-Allantoin in the cytosol. rxn04457, no gene assigned.
- H2O + L-Glutamine + PRPP → PPi + L-Glutamate + H+ + 5-Phosphoribosylamine in the cytosol. 5-phosphoribosylamine:diphosphate phospho-alpha-D-ribosyltransferase (glutamate-amidating) (EC 2.4.2.14), encoded by purF [GAPWK_RS11725].
- ATP + Glycine + 5-Phosphoribosylamine → ADP + Phosphate + H+ + GAR in the cytosol. 5-Phospho-D-ribosylamine:glycine ligase (ADP-forming) (EC 6.3.4.13), encoded by purD [GAPWK_RS09995].
- ATP + GDP ⇌ ADP + GTP in the cytosol. ATP:GDP phosphotransferase (EC 2.7.4.6), encoded by ndk [GAPWK_RS04345].
- H2O + AMP → Phosphate + Adenosine in the cytosol. Adenosine 5'-monophosphate phosphohydrolase (EC 3.1.3.5), encoded by ushA [GAPWK_RS09400] and GAPWK_RS06685.
- H2O + H+ + Adenosine → NH3 + Inosine in the cytosol. Adenosine aminohydrolase (EC 3.5.4.4), encoded by add [GAPWK_RS14305].
- H2O + AppppA → 2 ADP in the cytosol. P1,P4-bis(5'-adenosyl)-tetraphosphate nucleotidebisphosphohydrolase (EC 3.6.1.41), encoded by apaH [GAPWK_RS11605].
- ATP + H+ + dGMP ⇌ ADP + dGDP in the cytosol. ATP:(d)GMP phosphotransferase (EC 2.7.4.12, 2.7.4.8), encoded by gmk [GAPWK_RS09130].
- ATP + L-Aspartate + 5'-Phosphoribosyl-4-carboxy-5-aminoimidazole → ADP + Phosphate + H+ + SAICAR in the cytosol. 1-(5-Phosphoribosyl)-5-amino-4-carboxyimidazole:L-aspartate ligase (ADP-forming) (EC 6.3.2.6), encoded by purC [GAPWK_RS08425].
- ATP + IDP ⇌ ADP + ITP in the cytosol. ATP:IDP phosphotransferase (EC 2.7.4.6), encoded by ndk [GAPWK_RS04345].
- H2O + ADPribose → AMP + 2 H+ + ribose-5-phosphate in the cytosol. ADPribose ribophosphohydrolase (EC 3.6.1.-, 3.6.1.13, 3.6.1.21), encoded by nudF [GAPWK_RS10490].
- ADP + trdrd → H2O + dADP + trdox in the cytosol. 2'-Deoxyadenosine 5'-diphosphate:oxidized-thioredoxin 2'-oxidoreductase (EC 1.17.4.1), encoded by nrdB [GAPWK_RS11340] or nrdA [GAPWK_RS11335].
- ATP + H+ + dAMP ⇌ ADP + dADP in the cytosol. ATP:dAMP phosphotransferase (EC 2.7.4.11, 2.7.4.3), encoded by adk [GAPWK_RS01070].
- ATP + dADP ⇌ ADP + dATP in the cytosol. ATP:dADP phosphotransferase (EC 2.7.4.6), encoded by ndk [GAPWK_RS04345].
- ATP + GTP ⇌ AMP + 2 H+ + Guanosine 5'-triphosphate,3'-diphosphate in the cytosol. ATP:GTP 3'-diphosphotransferase (EC 2.7.6.5), encoded by relA [GAPWK_RS11120] or spoT [GAPWK_RS04220].
- ATP → PPi + H+ + cAMP in the cytosol. ATP diphosphate-lyase (cyclizing; 3',5'-cyclic-AMP-forming) (EC 4.6.1.1), encoded by (GAPWK_RS04480 and GAPWK_RS10065) or (GAPWK_RS04480 and GAPWK_RS10065).
- H2O + 2',3'-Cyclic AMP → H+ + 3'-AMP in the cytosol. 2',3'-Cyclic AMP 3'-nucleotidohydrolase (EC 3.1.4.16), encoded by GAPWK_RS09385.
- H2O + 2',3'-Cyclic GMP → H+ + Gp in the cytosol. 2',3'-Cyclic GMP 3'-nucleotidohydrolase (EC 3.1.4.16), encoded by GAPWK_RS09385.
- H2O + ATP + L-Glutamine + N-Formyl-GAR → ADP + Phosphate + L-Glutamate + H+ + 5'-Phosphoribosylformylglycinamidine in the cytosol. 5'-Phosphoribosylformylglycinamide:L-glutamine amido-ligase (ADP-forming) (EC 6.3.5.3), encoded by purL [GAPWK_RS01240].
- H2O + dAMP → Phosphate + Deoxyadenosine in the cytosol. 2'-Deoxyadenosine 5'-monophosphate phosphohydrolase (EC 3.1.3.5), encoded by ushA [GAPWK_RS09400] and GAPWK_RS06685.
- H2O + H+ + Deoxyadenosine → NH3 + Deoxyinosine in the cytosol. Deoxyadenosine aminohydrolase (EC 3.5.4.4), encoded by add [GAPWK_RS14305].
- GDP + trdrd → H2O + dGDP + trdox in the cytosol. 2'-Deoxyguanosine 5'-diphosphate:oxidized-thioredoxin 2'-oxidoreductase (EC 1.17.4.1), encoded by nrdB [GAPWK_RS11340] or nrdA [GAPWK_RS11335].
- ATP + trdrd → H2O + dATP + trdox in the cytosol. 2'-Deoxyadenosine 5'-triphosphate:oxydized-thioredoxin 2'-oxidoreductase (EC 1.17.4.2), encoded by nrdD [GAPWK_RS01320].
- ATP + Sulfate → PPi + APS in the cytosol. ATP:sulfate adenylyltransferase (EC 2.7.7.4), no gene assigned.

Subsystem: Purine metabolism